One subsystem of EMBL GEMs Bacillus andreraoultii, a genome-scale metabolic model of Bacillus andreraoultii: 3 reactions and 3 genes.
The model file names no subsystems; reactions are grouped by the subsystem or pathway that their identifiers have in BiGG, VMH, KEGG or MetaCyc, so a group may be only a fragment of its pathway.

- 2 Undecaprenyl-diphospho-N-acetylmuramoyl-(N-acetylglucosamine)-L-ala-D-glu-meso-2,6-diaminopimeloyl-D-ala-D-ala [cytosol] => 2 H+ [cytosol] + 2 Undecaprenyl diphosphate [cytosol] + Two linked disacharide pentapeptide murein units (uncrosslinked, middle of chain) [periplasm]. Murein polymerizing transglycosylase, encoded by WP_033827479.1 or WP_042338084.1.
- Two linked disacharide pentapeptide murein units (uncrosslinked, middle of chain) => D-Alanyl-D-alanine + Two disacharide linked murein units, pentapeptide corsslinked tripeptide (A2pm->A2pm) (middle of chain) in the periplasm. Murein crosslinking transpeptidase 1B:(A2pm->A2pm) (periplasm), encoded by WP_033828825.1.
- H2O + Two disacharide linked murein units, pentapeptide corsslinked tripeptide (A2pm->A2pm) (middle of chain) => D-Alanyl-D-alanine + Two disacharide linked murein units, tripeptide crosslinked tripeptide (A2pm->A2pm) (middle of chain) in the periplasm. Murein L,D-carboxypeptidase (murein5px3p) (periplasm) (EC 3.4.17.13), no gene assigned.

Genes: WP_033828825.1, WP_033827479.1, WP_042338084.1

Subsystem: Murein Biosynthesis